Gut microbiome atlas model msp_0521: One carbon pool by folate
Organism: [Ruminococcaceae] bacterium CIM:MAG 1403 (metagenomic species pangenome msp_0521)
8 reactions.
The model file names no subsystems; reactions are grouped by the subsystem or pathway that their identifiers have in BiGG, VMH, KEGG or MetaCyc, so a group may be only a fragment of its pathway.

1. 5,10-methylenetetrahydrofolate:NADP+ oxidoreductase, EC 1.5.1.5
   NADP + 5-10-Methylenetetrahydrofolate <-> NADPH + 5-10-Methenyltetrahydrofolate  (cytosol)

2. 5,10-Methenyltetrahydrofolate 5-hydrolase(decyclizing), EC 3.5.4.9, 6.3.4.3
   H2O + 5-10-Methenyltetrahydrofolate <-> H+ + 10-Formyltetrahydrofolate  (cytosol)

3. 10-Formyltetrahydrofolate:L-methionyl-tRNA N-formyltransferase, EC 2.1.2.9
   10-Formyltetrahydrofolate + L-Methionyl-tRNA -> H+ + Tetrahydrofolate + N-Formylmethionyl-tRNA  (cytosol)

4. Formate:tetrahydrofolate ligase (ADP-forming), EC 3.5.4.9, 6.3.4.3
   ATP + Formate + Tetrahydrofolate -> ADP + Phosphate + 10-Formyltetrahydrofolate  (cytosol)

5. 5,6,7,8-Tetrahydrofolate:NAD+ oxidoreductase, EC 1.5.1.3
   2 NAD + Tetrahydrofolate <-> 2 NADH + 2 H+ + Folate  (cytosol)

6. rxn03005, EC 2.1.2.2
   H2O + 5-10-Methenyltetrahydrofolate + GAR -> 2 H+ + Tetrahydrofolate + N-Formyl-GAR  (cytosol)

7. 5-Formyltetrahydrofolate cyclo-ligase (ADP-forming), EC 6.3.3.2
   ATP + 5-Formyltetrahydrofolate -> ADP + Phosphate + 5-10-Methenyltetrahydrofolate  (cytosol)

8. 5-methyltetrahydrofolate:NAD+ oxidoreductase, EC 1.5.1.20
   NADH + H+ + 5-10-Methylenetetrahydrofolate -> NAD + 5-Methyltetrahydrofolate  (cytosol)